One subsystem of acMicro-1 (celawson87/reverseEcology), a genome-scale metabolic model of an organism or community that the file does not name: 5 reactions and 5 genes.
The model file names no subsystems; reactions are grouped by the subsystem or pathway that their identifiers have in BiGG, VMH, KEGG or MetaCyc, so a group may be only a fragment of its pathway.

1. L-Proline:NAD+ 5-oxidoreductase, EC 1.5.1.2
   NAD + L-Proline <-> NADH + H+ + 1-Pyrroline-5-carboxylate  (cytosol)
   Genes: acMicro-1_CDS_381

2. L-Proline:NADP+ 5-oxidoreductase, EC 1.5.1.2
   NADP + L-Proline <-> NADPH + H+ + 1-Pyrroline-5-carboxylate  (cytosol)
   Genes: acMicro-1_CDS_381

3. L-Glutamate-5-semialdehyde:NADP+ 5-oxidoreductase (phosphorylationg), EC 1.2.1.41
   NADPH + L-Glutamyl 5-phosphate -> NADP + Phosphate + L-Glutamate5-semialdehyde  (cytosol)
   Genes: acMicro-1_CDS_459

4. 4-Aminobutyraldehyde:NAD+ oxidoreductase, EC 1.2.1.3
   H2O + NADP + 4-Aminobutanal -> NADPH + 2 H+ + GABA  (cytosol)
   Genes: acMicro-1_CDS_212 or acMicro-1_CDS_788

5. 4-aminobutanal:NAD+ 1-oxidoreductase, EC 1.2.1.-, 1.2.1.19, 1.2.1.3
   H2O + NAD + 4-Aminobutanal -> NADH + 2 H+ + GABA  (cytosol)
   Genes: acMicro-1_CDS_547 or (acMicro-1_CDS_212 or acMicro-1_CDS_788)

Subsystem: Arginine and proline metabolism